One subsystem of Escherichia_15 (cgj-tang/MAMBO_MCMC_run), a genome-scale metabolic model of Escherichia coli MS 21-1: 6 reactions and 4 genes.
The model file names no subsystems; reactions are grouped by the subsystem or pathway that their identifiers have in BiGG, VMH, KEGG or MetaCyc, so a group may be only a fragment of its pathway.

- H2O + Inositol 1-phosphate -> Phosphate + L-Inositol in the cytosol_0. 1D myo Inositol 1 phosphate phosphohydrolase (EC 3.1.3.25), encoded by fig|749527.3.peg.4702.
- H2O + 1-Phosphatidyl-1D-myo-inositol 3,4-bisphosphate <-> Phosphate + H+ + 1-Phosphatidyl-1D-myo-inositol 3-phosphate in the cytosol_0. 1-phosphatidyl-1D-myo-inositol-3,4-bisphosphate 4-phosphohydrolase (EC 3.1.3.66), encoded by fig|749527.3.peg.1249.
- H2O + Inositol 3,4-bisphosphate <-> Phosphate + 2 H+ + Inositol 3-phosphate in the cytosol_0. D-myo-Inositol-3,4-bisphosphate 4-phosphohydrolase (EC 3.1.3.66), encoded by fig|749527.3.peg.1249.
- H2O + Phytate <-> Phosphate + H+ + Inositol 1,2,3,5,6-pentakisphosphate in the cytosol_0. myo inositol hexakisphosphate 4 phosphohydrolase (EC 3.1.3.26, 3.1.3.62), encoded by fig|749527.3.peg.3969.
- H2O + Inositol 4-phosphate -> Phosphate + L-Inositol in the cytosol_0. 1D myo Inositol 4 phosphate phosphohydrolase (EC 3.1.3.25), encoded by fig|749527.3.peg.4702.
- ATP + Ins(1,4,5)P3 <-> ADP + Inositol 1,3,4,5-tetrakisphosphate in the cytosol_0. ATP:1D-myo-inositol-1,4,5-trisphosphate 3-phosphotransferase (EC 2.7.1.127), encoded by fig|749527.3.peg.2404.

Subsystem: Inositol phosphate metabolism